Lactobacillus sp. UMNPBX9 (Tjmoutinho/Lactobacillus): Glycolysis / Gluconeogenesis
Organism: Lactobacillus sp. UMNPBX9
22 reactions and 29 genes.
The model file names no subsystems; reactions are grouped by the subsystem or pathway that their identifiers have in BiGG, VMH, KEGG or MetaCyc, so a group may be only a fragment of its pathway.

reaction | equation | compartment | EC | gene rule | PMID
rxn00247_c: ATP:oxaloacetate carboxy-lyase (transphosphorylating;phosphoenolpyruvate-forming) | ATP + Oxaloacetate => ADP + CO2 + Phosphoenolpyruvate | cytosol | 4.1.1.49 | 2042038_._3_._peg_._785 | -
rxn00519_c: ITP:oxaloacetate carboxy-lyase (adding ITP; phosphoenolpyruvate-forming) | Oxaloacetate + ITP <=> CO2 + Phosphoenolpyruvate + IDP | cytosol | 4.1.1.32 | 2042038_._3_._peg_._1574 | -
rxn00148_c: ATP:pyruvate 2-O-phosphotransferase | ATP + Pyruvate <=> ADP + Phosphoenolpyruvate + H+ | cytosol | 2.7.1.40 | 2042038_._3_._peg_._440 | -
rxn00459_c: 2-phospho-D-glycerate hydro-lyase (phosphoenolpyruvate-forming) | 2-Phospho-D-glycerate <=> H2O + Phosphoenolpyruvate | cytosol | 4.2.1.11 | 2042038_._3_._peg_._1913 | -
rxn03482_c: Salicin 6-phosphate glucohydrolase | H2O + Salicin-6P => beta-D-Glucose 6-phosphate + Saligenin | cytosol | 3.2.1.86 | (2042038_._3_._peg_._1765 or 2042038_._3_._peg_._383) or (2042038_._3_._peg_._1765 or 2042038_._3_._peg_._383) | -
rxn02380_c: beta-D-Glucose 6-phosphate ketol-isomerase | beta-D-Glucose 6-phosphate <=> D-fructose-6-phosphate | cytosol | 5.3.1.9 | 2042038_._3_._peg_._97 | -
rxn01169_c: ATP:beta-D-glucose 6-phosphotransferase | ATP + beta-D-Glucose <=> ADP + H+ + beta-D-Glucose 6-phosphate | cytosol | 2.7.1.1, 2.7.1.2 | 2042038_._3_._peg_._1158 | -
rxn01977_c: alpha-D-Glucose 6-phosphate ketol-isomerase | D-glucose-6-phosphate <=> beta-D-Glucose 6-phosphate | cytosol | 5.1.3.15, 5.3.1.9 | 2042038_._3_._peg_._97 | -
rxn00781_c: D-Glyceraldehyde-3-phosphate:NAD+ oxidoreductase(phosphorylating) | NAD + Phosphate + Glyceraldehyde3-phosphate <=> NADH + H+ + 1,3-Bisphospho-D-glycerate | cytosol | 1.2.1.12, 1.2.1.59 | 2042038_._3_._peg_._1910 | -
rxn01100_c: ATP:3-phospho-D-glycerate 1-phosphotransferase | ATP + 3-Phosphoglycerate <=> ADP + 1,3-Bisphospho-D-glycerate | cytosol | 2.7.2.3 | 2042038_._3_._peg_._1911 | -
rxn01216_c: 3-phospho-D-glycerate 1,2-phosphomutase | H+ + 1,3-Bisphospho-D-glycerate <=> DPG | cytosol | 5.4.2.1, 5.4.2.4 | 2042038_._3_._peg_._1900 | -
rxn00305_c: GTP:oxaloacetate carboxy-lyase (adding GTP;phosphoenolpyruvate-forming) | Oxaloacetate + GTP => CO2 + GDP + Phosphoenolpyruvate | cytosol | 4.1.1.32 | 2042038_._3_._peg_._1574 | -
rxn00499_c: (S)-Lactate:NAD+ oxidoreductase | NAD + L-Lactate <=> NADH + Pyruvate + H+ | cytosol | 1.1.1.27 | (2042038_._3_._peg_._398 or 2042038_._3_._peg_._674 or 2042038_._3_._peg_._763) or (2042038_._3_._peg_._398 or 2042038_._3_._peg_._674 or 2042038_._3_._peg_._763) | -
rxn00011_c: pyruvate:thiamin diphosphate acetaldehydetransferase (decarboxylating) | Pyruvate + TPP + H+ => CO2 + 2-Hydroxyethyl-ThPP | cytosol | 1.2.4.1, 2.2.1.6, 4.1.1.1 | 2042038_._3_._peg_._14 or (2042038_._3_._peg_._46 and 2042038_._3_._peg_._47) | -
rxn02342_c: 2-(alpha-Hydroxyethyl)thiamine diphosphate:lipoamide | Lipoamide + 2-Hydroxyethyl-ThPP <=> TPP + S-Acetyldihydrolipoamide | cytosol | 1.2.4.1 | 2042038_._3_._peg_._46 and 2042038_._3_._peg_._47 | -
rxn01871_c: acetyl-CoA:enzyme N6-(dihydrolipoyl)lysine S-acetyltransferase | Acetyl-CoA + Dihydrolipoamide <=> CoA + S-Acetyldihydrolipoamide | cytosol | 2.3.1.12 | 2042038_._3_._peg_._45 | -
rxn00747_c: D-glyceraldehyde-3-phosphate aldose-ketose-isomerase | Glyceraldehyde3-phosphate <=> Glycerone-phosphate | cytosol | 5.3.1.1 | 2042038_._3_._peg_._1912 | -
rxn03481_c: Arbutin 6-phosphate glucohydrolase | H2O + Arbutin-6P => Quinol + beta-D-Glucose 6-phosphate | cytosol | 3.2.1.86 | (2042038_._3_._peg_._1765 or 2042038_._3_._peg_._383) or (2042038_._3_._peg_._1765 or 2042038_._3_._peg_._383) | -
rxn01106_c: 2-Phospho-D-glycerate 2,3-phosphomutase | 2-Phospho-D-glycerate <=> 3-Phosphoglycerate | cytosol | 5.4.2.1, 5.4.2.11, 5.4.2.12 | 2042038_._3_._peg_._1994 or 2042038_._3_._peg_._2007 or 2042038_._3_._peg_._270 or 2042038_._3_._peg_._931 | -
rxn00543_c: Ethanol:NAD+ oxidoreductase | NAD + Ethanol <=> NADH + H+ + Acetaldehyde | cytosol | 1.1.1.1, 1.1.1.71 | (2042038_._3_._peg_._1808 or 2042038_._3_._peg_._284 or 2042038_._3_._peg_._301) or (2042038_._3_._peg_._1808 or 2042038_._3_._peg_._284 or 2042038_._3_._peg_._301) | -
rxn00704_c: alpha-D-Glucose 1-phosphate 1,6-phosphomutase | Glucose-1-phosphate <=> D-glucose-6-phosphate | cytosol | 5.4.2.2, 5.4.2.5 | 2042038_._3_._peg_._222 | -
rxn01171_c: D-glucose 1-epimerase | D-Glucose <=> beta-D-Glucose | cytosol | 5.1.3.3 | 2042038_._3_._peg_._2002 or 2042038_._3_._peg_._224 | -

Genes: 2042038_._3_._peg_._785, 2042038_._3_._peg_._46, 2042038_._3_._peg_._47, 2042038_._3_._peg_._1574, 2042038_._3_._peg_._440, 2042038_._3_._peg_._1765, 2042038_._3_._peg_._383, 2042038_._3_._peg_._1910, 2042038_._3_._peg_._97, 2042038_._3_._peg_._398, 2042038_._3_._peg_._674, 2042038_._3_._peg_._763, 2042038_._3_._peg_._1912, 2042038_._3_._peg_._45, 2042038_._3_._peg_._1158, 2042038_._3_._peg_._1911, 2042038_._3_._peg_._1994, 2042038_._3_._peg_._2007, 2042038_._3_._peg_._270, 2042038_._3_._peg_._931, 2042038_._3_._peg_._1808, 2042038_._3_._peg_._284, 2042038_._3_._peg_._301, 2042038_._3_._peg_._14, 2042038_._3_._peg_._1913, 2042038_._3_._peg_._1900, 2042038_._3_._peg_._222, 2042038_._3_._peg_._2002, 2042038_._3_._peg_._224